A KEGG organism pathway
Organism: Bacillus sp. RZ2MS9 (Prokaryotes > Bacteria > Bacilli > Bacillus)
Derived from the reference map by orthology, which does not show that the pathway is active here.
Only part of this genome's gene assignments is listed here.

## Genes
* pfkA (BHV55_22970): 6-phosphofructokinase 1 [K00850; EC 2.7.1.11]
* pnp (BHV55_19075): polyribonucleotide nucleotidyltransferase [K00962; EC 2.7.7.8]
* rho (BHV55_26555): transcription termination factor Rho [K03628]
* dnaK (BHV55_21625): molecular chaperone DnaK [K04043]
* groEL (BHV55_01515): chaperonin GroEL [K04077; EC 5.6.1.7]

Name of this pathway: RNA degradation - Bacillus sp. RZ2MS9
KEGG pathway bacr03018
Class: Genetic Information Processing > Folding, sorting and degradation

The correct processing, quality control and turnover of cellular RNA molecules are critical to many aspects in the expression of genetic information. In eukaryotes, two major pathways of mRNA decay exist and both pathways are initiated by poly(A) shortening of the mRNA. In the 5' to 3' pathway, this is followed by decapping which then permits the 5' to 3' exonucleolytic degradation of transcripts. In the 3' to 5' pathway, the exosome, a large multisubunit complex, plays a key role. The exosome exists in archaeal cells, too. In bacteria, endoribonuclease E, a key enzyme involved in RNA decay and processing, organizes a protein complex called degradosome. RNase E or R interacts with the phosphate-dependent exoribonuclease polynucleotide phosphorylase, DEAD-box helicases, and additional factors in the RNA-degrading complex.
